# Phenazine biosynthesis - Ralstonia solanacearum CFBP2957
KEGG pathway rsc00405
Organism: Ralstonia solanacearum CFBP2957 (Prokaryotes > Bacteria > Betaproteobacteria > Ralstonia)
Derived from the reference map by orthology, which does not show that the pathway is active here.
Class: Metabolism > Biosynthesis of other secondary metabolites

## Reactions
  5-Methylphenazine-1-carboxylate => Pyocyanine. 5-Methylphenazine-1-carboxylate + NADH + Oxygen <=> Pyocyanine + NAD+ + CO2 + H2O (R11346, EC 1.14.13.218). Catalysed by 5-methylphenazine-1-carboxylate 1-monooxygenase: RCFBP_20884.
  Chorismate => Anthranilate. Chorismate + L-Glutamine <=> Anthranilate + Pyruvate + L-Glutamate (R00986, EC 4.1.3.27). Catalysed by anthranilate synthase component I: trpE (RCFBP_10576); anthranilate synthase component II: trpG (RCFBP_10575).
  Phenazine-1-carboxylate => 1-Hydroxyphenazine. Phenazine-1-carboxylate + NADH + Oxygen + H+ <=> 1-Hydroxyphenazine + NAD+ + CO2 + H2O (R11578, EC 1.14.13.218). Catalysed by 5-methylphenazine-1-carboxylate 1-monooxygenase: RCFBP_20884.
